One subsystem of Rectum.out.p_ctg.gfa.seq.fa.len.circular.fa.122 (ParkinsonLab/ChickenGIT_modeling), a genome-scale metabolic model of an organism or community that the file does not name: 33 reactions and 1 gene.

1. Butanoate:CoA ligase (AMP-forming), EC 6.2.1.2, 6.2.1.3
   ATP + CoA + Butyrate => PPi + H+ + AMP + Butyryl-CoA  (cytosol)
   Genes: Rectum_out_p_ctg_gfa_seq_fa_len_circular_275233_276906

2. Palmitate:CoA ligase (AMP-forming), EC 6.2.1.2, 6.2.1.3
   ATP + CoA + Palmitate => PPi + H+ + AMP + Palmitoyl-CoA  (cytosol)
   Genes: Rectum_out_p_ctg_gfa_seq_fa_len_circular_275233_276906

3. FACOAL140(ISO), EC 6.2.1.2, 6.2.1.3
   ATP + CoA + fa1 => PPi + AMP + fa1coa  (cytosol)
   Genes: Rectum_out_p_ctg_gfa_seq_fa_len_circular_275233_276906

4. FACOAL150(anteiso), EC 6.2.1.2, 6.2.1.3
   ATP + CoA + fa4 => PPi + AMP + fa4coa  (cytosol)
   Genes: Rectum_out_p_ctg_gfa_seq_fa_len_circular_275233_276906

5. FACOAL150(ISO), EC 6.2.1.2, 6.2.1.3
   ATP + CoA + fa3 => PPi + AMP + fa3coa  (cytosol)
   Genes: Rectum_out_p_ctg_gfa_seq_fa_len_circular_275233_276906

6. FACOAL160(ISO), EC 6.2.1.2, 6.2.1.3
   ATP + CoA + fa6 => PPi + AMP + fa6coa  (cytosol)
   Genes: Rectum_out_p_ctg_gfa_seq_fa_len_circular_275233_276906

7. FACOAL170(anteiso), EC 6.2.1.2, 6.2.1.3
   ATP + CoA + fa12 => PPi + AMP + fa12coa  (cytosol)
   Genes: Rectum_out_p_ctg_gfa_seq_fa_len_circular_275233_276906

8. FACOAL170(ISO), EC 6.2.1.2, 6.2.1.3
   ATP + CoA + fa11 => PPi + AMP + fa11coa  (cytosol)
   Genes: Rectum_out_p_ctg_gfa_seq_fa_len_circular_275233_276906

9. acyl-coenzyme A ligase, EC 6.2.1.2, 6.2.1.3
   ATP + CoA + Myristic acid => PPi + H+ + AMP + Myristoyl-CoA  (cytosol)
   Genes: Rectum_out_p_ctg_gfa_seq_fa_len_circular_275233_276906

10. fatty-acid-CoA ligase (decanoate transport via vectoral Co-A coupling), EC 6.2.1.2, 6.2.1.3
   ATP [cytosol] + CoA [cytosol] + H+ [extracellular space] + Decanoate [extracellular space] => PPi [cytosol] + 2 H+ [cytosol] + AMP [cytosol] + Decanoyl-CoA [cytosol]
   Genes: Rectum_out_p_ctg_gfa_seq_fa_len_circular_275233_276906

11. fatty-acid-CoA ligase (dodecanoate transport via vectoral Co-A coupling), EC 6.2.1.2, 6.2.1.3
   ATP [cytosol] + CoA [cytosol] + H+ [extracellular space] + ddca [extracellular space] => PPi [cytosol] + 2 H+ [cytosol] + AMP [cytosol] + Lauroyl-CoA [cytosol]
   Genes: Rectum_out_p_ctg_gfa_seq_fa_len_circular_275233_276906

12. fatty-acid-CoA ligase (tetradecanoate transport via vectoral Co-A coupling), EC 6.2.1.2, 6.2.1.3
   ATP [cytosol] + CoA [cytosol] + H+ [extracellular space] + Myristic acid [extracellular space] => PPi [cytosol] + 2 H+ [cytosol] + AMP [cytosol] + Myristoyl-CoA [cytosol]
   Genes: Rectum_out_p_ctg_gfa_seq_fa_len_circular_275233_276906

13. fatty-acid-CoA ligase (tetradecenoate transport via vectoral Co-A coupling), EC 6.2.1.2, 6.2.1.3
   ATP [cytosol] + CoA [cytosol] + H+ [extracellular space] + tetradecenoate [extracellular space] => PPi [cytosol] + H+ [cytosol] + AMP [cytosol] + Tetradecenoyl-CoA [cytosol]
   Genes: Rectum_out_p_ctg_gfa_seq_fa_len_circular_275233_276906

14. fatty-acid-CoA ligase (hexadecanoate transport via vectoral Co-A coupling), EC 6.2.1.2, 6.2.1.3
   ATP [cytosol] + CoA [cytosol] + H+ [extracellular space] + Palmitate [extracellular space] => PPi [cytosol] + 2 H+ [cytosol] + AMP [cytosol] + Palmitoyl-CoA [cytosol]
   Genes: Rectum_out_p_ctg_gfa_seq_fa_len_circular_275233_276906

15. fatty-acid-CoA ligase (hexadecenoate transport via vectoral Co-A coupling), EC 6.2.1.2, 6.2.1.3
   ATP [cytosol] + CoA [cytosol] + H+ [extracellular space] + hexadecenoate [extracellular space] => PPi [cytosol] + H+ [cytosol] + AMP [cytosol] + Hexadecenoyl-CoA [cytosol]
   Genes: Rectum_out_p_ctg_gfa_seq_fa_len_circular_275233_276906

16. fatty-acid-CoA ligase (octadecanoate transport via vectoral Co-A coupling), EC 6.2.1.2, 6.2.1.3
   ATP [cytosol] + CoA [cytosol] + H+ [extracellular space] + ocdca [extracellular space] => PPi [cytosol] + 2 H+ [cytosol] + AMP [cytosol] + strcoa [cytosol]
   Genes: Rectum_out_p_ctg_gfa_seq_fa_len_circular_275233_276906

17. fatty-acid-CoA ligase (octadecenoate transport via vectoral Co-A coupling), EC 6.2.1.2, 6.2.1.3
   ATP [cytosol] + CoA [cytosol] + H+ [extracellular space] + octadecenoate [extracellular space] => PPi [cytosol] + H+ [cytosol] + AMP [cytosol] + Octadecenoyl-CoA [cytosol]
   Genes: Rectum_out_p_ctg_gfa_seq_fa_len_circular_275233_276906

18. fatty-acid-CoA ligase (hexanoate transport via vectoral Co-A coupling), EC 6.2.1.2, 6.2.1.3
   ATP [cytosol] + CoA [cytosol] + H+ [extracellular space] + Hexanoate [extracellular space] => PPi [cytosol] + 2 H+ [cytosol] + AMP [cytosol] + Hexanoyl-CoA [cytosol]
   Genes: Rectum_out_p_ctg_gfa_seq_fa_len_circular_275233_276906

19. fatty-acid-CoA ligase (octanoate transport via vectoral Co-A coupling), EC 6.2.1.2, 6.2.1.3
   ATP [cytosol] + CoA [cytosol] + H+ [extracellular space] + octanoate [extracellular space] => PPi [cytosol] + 2 H+ [cytosol] + AMP [cytosol] + Octanoyl-CoA [cytosol]
   Genes: Rectum_out_p_ctg_gfa_seq_fa_len_circular_275233_276906

20. octanoyl-CoA ligase, EC 6.2.1.2, 6.2.1.3
   ATP + CoA + octanoate => PPi + H+ + AMP + Octanoyl-CoA  (cytosol)
   Genes: Rectum_out_p_ctg_gfa_seq_fa_len_circular_275233_276906

21. fatty-acid--CoA ligase (octadecynoate), EC 6.2.1.2, 6.2.1.3
   ATP + CoA + octadecynoate => PPi + AMP + Octadecynoyl-CoA  (cytosol)
   Genes: Rectum_out_p_ctg_gfa_seq_fa_len_circular_275233_276906

22. acyl-coenzyme A ligase, EC 6.2.1.2, 6.2.1.3
   ATP + CoA + ocdca => PPi + H+ + AMP + strcoa  (cytosol)
   Genes: Rectum_out_p_ctg_gfa_seq_fa_len_circular_275233_276906

23. acyl-coenzyme A ligase, EC 6.2.1.2, 6.2.1.3
   ATP + CoA + ddca => PPi + H+ + AMP + Lauroyl-CoA  (cytosol)
   Genes: Rectum_out_p_ctg_gfa_seq_fa_len_circular_275233_276906

24. fatty-acid--CoA ligase (decanoate), peroxisomal, EC 6.2.1.2, 6.2.1.3
   ATP + CoA + Decanoate => PPi + H+ + AMP + Decanoyl-CoA  (cytosol)
   Genes: Rectum_out_p_ctg_gfa_seq_fa_len_circular_275233_276906

25. fatty-acid--CoA ligase (Iso-C16:1), EC 6.2.1.2, 6.2.1.3
   ATP + CoA + Fatty acid (Iso-C16:1) <=> PPi + H+ + AMP + Iso-C16:1 CoA  (cytosol)
   Genes: Rectum_out_p_ctg_gfa_seq_fa_len_circular_275233_276906

26. fatty-acid--CoA ligase (anteiso-C17:1), EC 6.2.1.2, 6.2.1.3
   ATP + CoA + Fatty acid (Anteiso-C17:1) <=> PPi + H+ + AMP + Anteiso-C17:1 CoA  (cytosol)
   Genes: Rectum_out_p_ctg_gfa_seq_fa_len_circular_275233_276906

27. fatty-acid--CoA ligase (Iso-C17:1), EC 6.2.1.2, 6.2.1.3
   ATP + CoA + Fatty acid (Iso-C17:1) <=> PPi + H+ + AMP + Iso-C17:1 CoA  (cytosol)
   Genes: Rectum_out_p_ctg_gfa_seq_fa_len_circular_275233_276906

28. fatty-acid--CoA ligase (Iso-C14:0), EC 6.2.1.2, 6.2.1.3
   ATP + CoA + fa1 => PPi + AMP + Iso-C14:0 CoA  (cytosol)
   Genes: Rectum_out_p_ctg_gfa_seq_fa_len_circular_275233_276906

29. fatty-acid--CoA ligase (anteiso-C15:0), EC 6.2.1.2, 6.2.1.3
   ATP + CoA + fa4 => PPi + AMP + Anteiso-C15:0 CoA  (cytosol)
   Genes: Rectum_out_p_ctg_gfa_seq_fa_len_circular_275233_276906

30. fatty-acid--CoA ligase (Iso-C15:0), EC 6.2.1.2, 6.2.1.3
   ATP + CoA + fa3 => PPi + AMP + Iso-C15:0 CoA  (cytosol)
   Genes: Rectum_out_p_ctg_gfa_seq_fa_len_circular_275233_276906

31. fatty-acid--CoA ligase (Iso-C16:0), EC 6.2.1.2, 6.2.1.3
   ATP + CoA + fa6 => PPi + AMP + Iso-C16:0 CoA  (cytosol)
   Genes: Rectum_out_p_ctg_gfa_seq_fa_len_circular_275233_276906

32. fatty-acid--CoA ligase (Iso-C17:0), EC 6.2.1.2, 6.2.1.3
   ATP + CoA + fa11 => PPi + AMP + Iso-C17:0 CoA  (cytosol)
   Genes: Rectum_out_p_ctg_gfa_seq_fa_len_circular_275233_276906

33. acyl coa transferase (c18:1(c9)), EC 6.2.1.2, 6.2.1.3
   ATP + CoA + Oleate => PPi + H+ + AMP + cis-octadec-9-enoyl-coa  (cytosol)
   Genes: Rectum_out_p_ctg_gfa_seq_fa_len_circular_275233_276906

Subsystem: wax esters biosynthesis II